One subsystem of ScoHomology (Salb-GEM), a genome-scale metabolic model of Streptomyces albus J1074: 5 reactions and 9 genes.
The model file names no subsystems; reactions are grouped by the subsystem or pathway that their identifiers have in BiGG, VMH, KEGG or MetaCyc, so a group may be only a fragment of its pathway.

- ATP + CoA + Hexadecanoate (n-C16:0) ⇌ AMP + Palmitoyl-CoA (n-C16:0CoA) + Diphosphate in the cytoplasm. fatty-acid-CoA ligase (hexadecanoate) (EC 6.2.1.3), encoded by AGI87045.1 or AGI87046.1 or AGI86748.1 or AGI86805.1 or AGI89922.1 or AGI91071.1 or AGI89016.1 or AGI90703.1 or AGI86748.1 or AGI86805.1 or AGI89922.1 or AGI91071.1 or AGI89250.1 or AGI86748.1 or AGI86805.1 or AGI89922.1 or AGI91071.1 or AGI86748.1 or AGI86805.1 or AGI89922.1 or AGI91071.1. Included by getModelFromHomology
- ATP + CoA + Hexadecenoate (n-C16:1) → AMP + Hexadecenoyl-CoA (n-C16:1CoA) + Diphosphate in the cytoplasm. fatty-acid-CoA ligase (hexadecenoate) (EC 6.2.1.3), encoded by AGI87045.1 or AGI87046.1 or AGI86748.1 or AGI86805.1 or AGI89922.1 or AGI91071.1 or AGI89016.1 or AGI90703.1 or AGI86748.1 or AGI86805.1 or AGI89922.1 or AGI91071.1 or AGI89250.1 or AGI86748.1 or AGI86805.1 or AGI89922.1 or AGI91071.1 or AGI86748.1 or AGI86805.1 or AGI89922.1 or AGI91071.1. Included by getModelFromHomology
- ATP + CoA + octadecanoate (n-C18:0) → AMP + Diphosphate + Stearoyl-CoA (n-C18:0CoA) in the cytoplasm. fatty-acid-CoA ligase (octadecanoate) (EC 6.2.1.3), encoded by AGI87045.1 or AGI87046.1 or AGI86748.1 or AGI86805.1 or AGI89922.1 or AGI91071.1 or AGI89016.1 or AGI90703.1 or AGI86748.1 or AGI86805.1 or AGI89922.1 or AGI91071.1 or AGI89250.1 or AGI86748.1 or AGI86805.1 or AGI89922.1 or AGI91071.1 or AGI86748.1 or AGI86805.1 or AGI89922.1 or AGI91071.1. Included by getModelFromHomology
- ATP + CoA + octadecenoate (n-C18:1) → AMP + Octadecenoyl-CoA (n-C18:1CoA) + Diphosphate in the cytoplasm. fatty-acid-CoA ligase (octadecenoate) (EC 6.2.1.3), encoded by AGI87045.1 or AGI87046.1 or AGI86748.1 or AGI86805.1 or AGI89922.1 or AGI91071.1 or AGI89016.1 or AGI90703.1 or AGI86748.1 or AGI86805.1 or AGI89922.1 or AGI91071.1 or AGI89250.1 or AGI86748.1 or AGI86805.1 or AGI89922.1 or AGI91071.1 or AGI86748.1 or AGI86805.1 or AGI89922.1 or AGI91071.1. Included by getModelFromHomology
- ATP + CoA + octanoate (n-C8:0) → AMP + Octanoyl-CoA (n-C8:0CoA) + Diphosphate in the cytoplasm. fatty-acid-CoA ligase (octanoate) (EC 6.2.1.3), encoded by AGI87045.1 or AGI87046.1 or AGI86748.1 or AGI86805.1 or AGI89922.1 or AGI91071.1 or AGI89016.1 or AGI90703.1 or AGI86748.1 or AGI86805.1 or AGI89922.1 or AGI91071.1 or AGI89250.1 or AGI86748.1 or AGI86805.1 or AGI89922.1 or AGI91071.1 or AGI86748.1 or AGI86805.1 or AGI89922.1 or AGI91071.1. Included by getModelFromHomology

Genes: AGI87045.1, AGI87046.1, AGI86748.1, AGI86805.1, AGI89922.1, AGI91071.1, AGI89016.1, AGI90703.1, AGI89250.1

Subsystem: Fatty acid activation